One subsystem of Path2Models BMID000000140909, a genome-scale metabolic model of Pseudomonas aeruginosa (strain ATCC 15692 / PAO1 / 1C / PRS 101 / LMG 12228): 54 reactions and 65 genes.
The model assigns no subsystems; reactions are grouped by the KEGG pathway of their KEGG reaction, so a group may be only a fragment of its pathway. Arrows are two-way because the pipeline did not curate directions.

reaction | equation | compartment | EC | gene rule | PMID
protoheme IX farnesyltransferase | H2O + heme b + Farnesyl diphosphate <-> diphosphate(3-) + ferroheme o | intracellular | 2.5.1.- | PA0113 or cyoE or MetaCyc_GCXG_292_MONOMER or MetaCyc_GCXG_1524_MONOMER | -
R07412 | ferroheme o <-> heme a | intracellular | - | PA0112 | -
L-glutamate:tRNA(Glu) ligase (AMP-forming) | ATP + L-glutamate + tRNA(Glu) <-> diphosphate(3-) + AMP + L-glutamyl-tRNA(Glu) | intracellular | 6.1.1.17, 6.1.1.24 | gltX or MetaCyc_GCXG_3367_MONOMER | -
L-glutamate-semialdehyde: NADP+ oxidoreductase(L-glutamyl-tRNA(Glu)-forming) | H(+) + NADPH + L-glutamyl-tRNA(Glu) <-> (S)-4-amino-5-oxopentanoic acid zwitterion + NADP(+) + tRNA(Glu) | intracellular | 1.2.1.70 | hemA or MetaCyc_GCXG_4927_MONOMER | -
(S)-4-Amino-5-oxopentanoate 4,5-aminomutase | 5-aminolevulinate <-> (S)-4-amino-5-oxopentanoic acid zwitterion | intracellular | 5.4.3.8 | hemL or PA4088 or PA5523 or MetaCyc_GCXG_4219_MONOMER | -
R05812 | H(+) + cobalt-precorrin-6A + NADPH <-> NADP(+) + cobalt-dihydro-precorrin 6 | intracellular | 1.3.1.54 | PA2909 | -
precorrin-6Y:NADP+ oxidoreductase | H(+) + H(+) + precorrin-6A + NADPH <-> NADP(+) + precorrin-6B | intracellular | 1.3.1.54 | PA2909 | -
Chlorophyllide-a:NADP+ 7,8-oxidoreductase | H(+) + NADPH + monovinyl protochlorophyllide a <-> NADP(+) + chlorophyllide a | intracellular | 1.3.1.33 | - | -
magnesium-protoporphyrin-IX 13-monomethyl ester,NADPH:oxygen oxidoreductase (hydroxylating) | 2 H2O + NADP(+) + divinyl protochlorophyllide a <-> H(+) + dioxygen + NADPH + 131-oxo-magnesium-protoporphyrin IX 13-monomethyl ester | intracellular | 1.14.13.81 | - | -
magnesium-protoporphyrin-IX 13-monomethyl ester,NADPH:oxygen oxidoreductase (hydroxylating) | 2 H2O + NADP(+) + 131-oxo-magnesium-protoporphyrin IX 13-monomethyl ester <-> H(+) + dioxygen + NADPH + 131-hydroxy-magnesium-protoporphyrin IX 13-monomethyl ester | intracellular | 1.14.13.81 | - | -
magnesium-protoporphyrin-IX 13-monomethyl ester,NADPH:oxygen oxidoreductase (hydroxylating) | H2O + NADP(+) + 131-hydroxy-magnesium-protoporphyrin IX 13-monomethyl ester <-> H(+) + dioxygen + NADPH + magnesium-protoporphyrin IX 13-monomethyl ester | intracellular | 1.14.13.81 | - | -
S-adenosyl-L-methionine:magnesium-protoporphyrin-IX O-methyltransferase | S-adenosyl-L-homocysteine + magnesium-protoporphyrin IX 13-monomethyl ester <-> S-adenosyl-L-methionine + Mg-protoporphyrin | intracellular | 2.1.1.11 | - | -
coproporphyrinogen-III:S-adenosyl-L-methionine oxidoreductase(decarboxylating) | 2 CO(2) + 2 5'-deoxyadenosine + protoporphyrinogen(2-) + 2 L-methionine zwitterion <-> 2 S-adenosyl-L-methionine + coproporphyrinogen III(4-) | intracellular | 1.3.99.22 | PA0386 or hemN or hemF | -
S-adenosyl-L-methionine:uroporphyrin-III C-methyltransferase | H(+) + 2 S-adenosyl-L-homocysteine + dihydrosirohydrochlorin <-> 2 S-adenosyl-L-methionine + uroporphyrinogen III(8-) | intracellular | 2.1.1.107 | PA0510 or cobA or cysG or PA5258 | -
S-adenosyl-L-methionine:cobalt-factor-II C20-methyltransferase | H(+) + S-adenosyl-L-homocysteine + cobalt-factor III <-> S-adenosyl-L-methionine + cobalt-sirohydrochlorin | intracellular | 2.1.1.151 | cobI | -
R05809 | S-adenosyl-L-homocysteine + cobalt-precorrin 4 <-> S-adenosyl-L-methionine + cobalt-precorrin 3 | intracellular | 2.1.1.131 | cobJ | -
cobalt-precorrin-4 methyltransferase | H(+) + S-adenosyl-L-homocysteine + cobalt-precorrin 5 <-> S-adenosyl-L-methionine + cobalt-precorrin 4 | intracellular | 2.1.1.133 | cobM | -
S-adenosyl-L-methionine:precorrin-4 C20-methyltransferase | H(+) + precorrin-3A(7-) + S-adenosyl-L-homocysteine <-> S-adenosyl-L-methionine + dihydrosirohydrochlorin | intracellular | 2.1.1.130 | cobI | -
S-adenosyl-L-methionine:precorrin-3B C17-methyltransferase | 2 H(+) + precorrin-4(8-) + S-adenosyl-L-homocysteine <-> precorrin-3B(7-) + S-adenosyl-L-methionine | intracellular | 2.1.1.131 | cobJ | -
S-adenosyl-L-methionine:precorrin-4 C11 methyltransferase | H(+) + precorrin-5(8-) + S-adenosyl-L-homocysteine <-> precorrin-4(8-) + S-adenosyl-L-methionine | intracellular | 2.1.1.133 | cobM or MetaCyc_GCXG_3172_MONOMER | -
S-Adenosyl-L-methionine:1-precorrin-6Y C5,15-methyltransferase (C-12-decarboxylating) | 2 H(+) + CO(2) + precorrin-8X(7-) + 2 S-adenosyl-L-homocysteine <-> 2 S-adenosyl-L-methionine + precorrin-6B | intracellular | 2.1.1.132 | cobL or MetaCyc_GCXG_3130_MONOMER | -
S-adenosyl-L-methionine:cobalt-precorrin-5B (C1)-methyltransferase | 2 H(+) + S-adenosyl-L-homocysteine + cobalt-precorrin-6A <-> S-adenosyl-L-methionine + Cobalt-precorrin 5B | intracellular | 2.1.1.195 | cbiD | -
cobalt-precorrin 5A acylhydrolase | H(+) + acetaldehyde + Cobalt-precorrin 5B <-> 2 H(+) + H2O + cobalt-precorrin 5 | intracellular | 3.7.1.12 | cobJ or PA2947 | -
precorrin-3A,NADH:oxygen oxidoreductase (20-hydroxylating) | H(+) + NADH(2-) + precorrin-3A(7-) + dioxygen <-> precorrin-3B(7-) + H2O + NAD(+) | intracellular | 1.14.13.83 | PA2906 | -
S-Adenosyl-L-methionine:uroporphyrin-III C-methyltransferase | H(+) + NADH(2-) + sirohydrochlorin <-> NAD(+) + dihydrosirohydrochlorin | intracellular | 1.3.1.76, 2.1.1.107 | cysG | -
Uroporphyrinogen-III carboxy-lyase | 4 H(+) + uroporphyrinogen III(8-) <-> 4 CO(2) + coproporphyrinogen III(4-) | intracellular | 4.1.1.37 | hemE or MetaCyc_GCXG_5314_MONOMER | -
Coproporphyrinogen:oxygen oxidoreductase(decarboxylating) | 2 H(+) + dioxygen + coproporphyrinogen III(4-) <-> 2 CO(2) + 2 H2O + protoporphyrinogen(2-) | intracellular | 1.3.3.3 | hemF or PA0386 or hemN or MetaCyc_GCXG_203_MONOMER | -
Uroporphyrinogen I carboxy-lyase | 4 H(+) + uroporphyrinogen I <-> 4 CO(2) + coproporphyrinogen I | intracellular | 4.1.1.37 | hemE | -
L-threonine-O-3-phosphate carboxy-lyase | H(+) + O-phosphonato-L-threonine(2-) <-> CO(2) + (R)-1-ammoniopropan-2-yl phosphate(1-) | intracellular | 4.1.1.81 | MetaCyc_GCXG_1479_MONOMER | -
adenosylcobyric acid:(R)-1-aminopropan-2-yl phosphate ligase | H(+) + ADP + adenosylcobinamide phosphate(1-) + phosphate <-> (R)-1-ammoniopropan-2-yl phosphate(1-) + ATP + adenosylcobyrate | intracellular | 6.3.1.10 | cobD or cobC | -
R05225 | 4 H(+) + 4 ADP + adenosylcobyrate + 4 L-glutamate + 4 phosphate <-> adenosylcob(III)yrinate a,c-diamide + 4 H2O + 4 ATP + 4 L-glutamine zwitterion | intracellular | 6.3.5.10 | cobQ or MetaCyc_GCXG_1480_MONOMER | -
ATP:cob(I)yrinic acid-a,c-diamide Cobeta-adenosyltransferase | H(+) + ATP + Cob(I)yrinate a,c diamide <-> adenosylcob(III)yrinate a,c-diamide + triphosphate(4-) | intracellular | 2.5.1.17 | cobO or PA4399 | -
ATP:cobinamide Cobeta-adenosyltransferase | H(+) + cob(I)inamide + ATP <-> triphosphate(4-) + adenosylcobinamide | intracellular | 2.5.1.17 | cobO or PA4399 or MetaCyc_GCXG_1475_MONOMER | -
R05221 | H(+) + ADP + adenosylcobinamide phosphate(1-) <-> ATP + adenosylcobinamide | intracellular | 2.7.1.156 | cobP | -
R06558 | H(+) + GTP + adenosylcobinamide <-> H(+) + GDP(2-) + adenosylcobinamide phosphate(1-) | intracellular | 2.7.1.156 | cobP | -
R05222 | H(+) + GTP + adenosylcobinamide phosphate(1-) <-> diphosphate(3-) + adenosylcobinamide-GDP | intracellular | 2.7.7.62 | cobP or MetaCyc_GCXG_1481_MONOMER | -
R05223 | H(+) + GMP(3-) + adenosylcobalamin <-> adenosylcobinamide-GDP + alpha-ribazole | intracellular | 2.7.8.26 | cobV or MetaCyc_GCXG_1484_MONOMER | -
R04594 | alpha-ribazole + phosphate <-> alpha-ribazole 5'-phosphate(2-) + H2O | intracellular | 3.1.3.73 | PA1280 | -
Nicotinate-nucleotide:dimethylbenzimidazole phospho-D-ribosyltransferase | H(+) + alpha-ribazole 5'-phosphate(2-) + nicotinate <-> 5,6-dimethylbenzimidazole + nicotinate beta-D-ribonucleotide | intracellular | 2.4.2.21 | cobU or MetaCyc_GCXG_1482_MONOMER | -
adenosylcobyric acid:(R)-1-aminopropan-2-ol ligase (ADP-forming) | H(+) + adenosylcobinamide + ADP + phosphate <-> (2R)-2-hydroxypropylammonium + ATP + adenosylcobyrate | intracellular | 6.3.1.10 | cobD or cobC | -
adenosylcobinamide amidohydrolase | H2O + adenosylcobinamide <-> (2R)-2-hydroxypropylammonium + adenosylcobyrate | intracellular | 3.5.1.90 | cobD or cobC | -
R05224 | 2 H2O + 2 ATP + 2 L-glutamine zwitterion + hydrogenobyrinate <-> 2 H(+) + 2 ADP + 2 L-glutamate + 2 phosphate + hydrogenobyrinate a,c-diamide | intracellular | 6.3.5.9 | cobB or MetaCyc_GCXG_1476_MONOMER | -
cobyrinate:L-glutamine amido-ligase (ADP-forming) | 2 H(+) + 2 ADP + 2 L-glutamate + 2 phosphate + cob(II)yrinic acid a,c diamide(4-) <-> cob(II)yrinate(6-) + 2 H2O + 2 ATP + 2 L-glutamine zwitterion | intracellular | 6.3.5.11 | cobB | -
R05814 | cob(II)yrinate(6-) <-> cobalt-precorrin-8X | intracellular | 5.4.1.2 | cobH | -
hydrogenobyrinic-acid-a,c-diamide:cobalt cobalt-ligase (ADP-forming) | H2O + ATP + Co(2+) + hydrogenobyrinate a,c-diamide <-> 3 H(+) + ADP + phosphate + cob(II)yrinic acid a,c diamide(4-) | intracellular | 6.6.1.2 | PA1923 or cobN or MetaCyc_GCXG_2136_MONOMER or MetaCyc_GCXG_3168_MONOMER | -
protoporphyrinogen-IX:oxygen oxidoreductase | 3 hydrogen peroxide + Protoporphyrin <-> protoporphyrinogen(2-) + 3 dioxygen | intracellular | 1.3.3.4 | - | -
Hydroxymethylbilane hydro-lyase(cyclizing) | H2O + uroporphyrinogen III(8-) <-> preuroporphyrinogen(8-) | intracellular | 4.2.1.75 | hemD | -
porphobilinogen:(4-[2-carboxyethyl]-3-[carboxymethyl]pyrrol-2-yl)methyltransferase (hydrolysing) | H2O + 4 porphobilinogen(1-) <-> 4 NH4(+) + preuroporphyrinogen(8-) | intracellular | 2.5.1.61, 4.2.1.24, 4.3.1.8 | hemC | -
Magnesium-protoporphyrin IX chelatase | H2O + ATP + Mg(2+) + Protoporphyrin <-> 3 H(+) + ADP + phosphate + Mg-protoporphyrin | intracellular | 6.6.1.1 | PA2942 or MetaCyc_GCXG_3165_MONOMER | -
chlorophyllide-a:NADP+ oxidoreductase | H(+) + NADPH + divinyl protochlorophyllide a <-> NADP(+) + monovinyl protochlorophyllide a | intracellular | 1.3.1.33, 1.3.1.75 | - | -
protoheme ferro-lyase (protoporphyrin-forming) | 2 H(+) + heme b <-> Fe(2+) + Protoporphyrin | intracellular | 4.99.1.1 | hemH or MetaCyc_GCXG_4916_MONOMER | -
S-Adenosyl-L-methionine:uroporphyrin-III C-methyltransferase | H(+) + 2 H(+) + siroheme <-> Fe(2+) + sirohydrochlorin | intracellular | 4.99.1.4 | cysG or MetaCyc_GCXG_2827_MONOMER | -
5-aminolevulinate hydro-lyase (adding 5-aminolevulinate and cyclizing; porphobilinogen-forming) | H(+) + 2 H2O + porphobilinogen(1-) <-> 2 5-aminolevulinate | intracellular | 4.2.1.24 | hemB or MetaCyc_GCXG_5527_MONOMER | -
Precorrin 8X 11,12-methylmutase | H(+) + precorrin-8X(7-) <-> hydrogenobyrinate | intracellular | 5.4.1.2 | cobH or MetaCyc_GCXG_3128_MONOMER | -

Genes: PA0386, hemN, hemF, MetaCyc_GCXG_203_MONOMER, PA0113, cyoE, MetaCyc_GCXG_292_MONOMER, MetaCyc_GCXG_1524_MONOMER, hemH, MetaCyc_GCXG_4916_MONOMER, PA2942, MetaCyc_GCXG_3165_MONOMER, hemE, MetaCyc_GCXG_5314_MONOMER, hemD, PA0510, cobA, cysG, PA5258, hemC, hemB, MetaCyc_GCXG_5527_MONOMER, hemL, PA4088, PA5523, MetaCyc_GCXG_4219_MONOMER, hemA, MetaCyc_GCXG_4927_MONOMER, gltX, MetaCyc_GCXG_3367_MONOMER, MetaCyc_GCXG_2827_MONOMER, cobI, cobJ, cobM, PA2909, PA2906, MetaCyc_GCXG_3172_MONOMER, cobH, MetaCyc_GCXG_3128_MONOMER, cobB, MetaCyc_GCXG_1476_MONOMER, PA1923, cobN, MetaCyc_GCXG_2136_MONOMER, MetaCyc_GCXG_3168_MONOMER, cobO, PA4399, cobQ, MetaCyc_GCXG_1480_MONOMER, MetaCyc_GCXG_1475_MONOMER, cobP, MetaCyc_GCXG_1481_MONOMER, cobV, MetaCyc_GCXG_1484_MONOMER, PA1280, cobU, MetaCyc_GCXG_1482_MONOMER, PA0112, cobD, cobC, cobL, MetaCyc_GCXG_3130_MONOMER, PA2947, cbiD, MetaCyc_GCXG_1479_MONOMER

Subsystem: Porphyrin and chlorophyll metabolism